Selenocompound metabolism in an organism or community that the file does not name
Subsystem of mbry_add_from_modelseed.xml_model (xinlia/BuildGEM), a genome-scale metabolic model of an organism or community that the file does not name. It holds 8 reactions.
The model file names no subsystems; reactions are grouped by the subsystem or pathway that their identifiers have in BiGG, VMH, KEGG or MetaCyc, so a group may be only a fragment of its pathway.

- Selenocysteine + AH2 → L-Alanine + Selenide + A in the cytosol. L-selenocysteine selenide-lyase (L-alanine-forming) (EC 4.4.1.16), no gene assigned.
- Selenide + 3 H2O + 3 NADP → Selenite + 3 NADPH + 4 H+ in the cytosol. Hydrogen selenide:NADP+ oxidoreductase (EC 1.8.1.9, 1.8.1.-), no gene assigned.
- Selenate + ATP → Adenylylselenate + PPi in the cytosol. ATP:selenate adenylyltransferase (EC 2.7.7.4), no gene assigned.
- Selenocystathionine + H2O → Selenohomocysteine + NH3 + Pyruvate in the cytosol. Selenocystathionine L-homocysteine-lyase (deaminating) (EC 4.4.1.8), no gene assigned.
- 5-Methyltetrahydropteroyltri-L-glutamate + Selenohomocysteine → Tetrahydropteroyltri-L-glutamate + Selenomethionine in the cytosol. 5-methyltetrahydropteroyltri-L-glutamate:L-selenohomocysteine Se-methyltransferase (EC 2.1.1.13, 2.1.1.14), no gene assigned.
- Selenomethionine + H2O → Methaneselenol + NH3 + 2-Oxobutyrate in the cytosol. Selenomethionine methanethiol-lyase (deaminating) (EC 4.4.1.1, 4.4.1.11), no gene assigned.
- tRNA(Met) + ATP + 2 H+ + Selenomethionine → Selenomethionyl-tRNA(Met) + PPi + AMP in the cytosol. Selenomethionine:tRNAMet ligase (AMP-forming) (EC 6.1.1.10), no gene assigned.
- Methylselenic acid + 2 NADPH + 3 H+ → 2 H2O + 2 NADP + Methaneselenol in the cytosol. methaneselenol:NADP+ oxidoreductase (EC 1.8.1.9), no gene assigned.